ubiquinol-8 biosynthesis (eukaryotic) in Hungatella hathewayi
Subsystem of 154046.0 (lanl/friendlyNets), a genome-scale metabolic model of Hungatella hathewayi. It holds 3 reactions.
The model file names no subsystems; reactions are grouped by the subsystem or pathway that their identifiers have in BiGG, VMH, KEGG or MetaCyc, so a group may be only a fragment of its pathway.

1. RXN-9277, EC 1.14.13.-
   NADPH + O2 + H+ + 3-Octaprenyl-4-hydroxybenzoate -> 3,4-dihydroxy-5-all-trans-octaprenylbenzoate + H2O + NADP  (cytosol)

2. 3-octaprenyl-4,5-dihydroxybenzoate methyltransferase, EC 2.1.1.114
   S-Adenosyl-L-methionine + 3,4-dihydroxy-5-all-trans-octaprenylbenzoate -> S-Adenosyl-homocysteine + H+ + 3-(3,7,11,15,19,23-octamethyltetracosa-2,6,10,14,18,22-hexaenyl) -4-hydroxy-5-methoxy-benzoic acid  (cytosol)

3. RXN-9283, EC 4.1.1.-
   3-(3,7,11,15,19,23-octamethyltetracosa-2,6,10,14,18,22-hexaenyl) -4-hydroxy-5-methoxy-benzoic acid + H+ -> CO2 + 2-Octaprenyl-6-methoxyphenol  (cytosol)